Reactions with no subsystem in an organism or community that the file does not name (part 2 of 3)
Subsystem of FNED7-bin-3_model_KBase_model (celawson87/reverseEcology), a genome-scale metabolic model of an organism or community that the file does not name. It holds 317 reactions and 283 genes.

reaction | equation | compartment | EC | gene rule | PMID
Phosphatidylglycerol synthase (n-C18:1) | Glycerol-3-phosphate + CDP-1,2-dioctadec-11-enoylglycerol <-> CMP + Phosphatidylglycerophosphate dioctadec-11-enoyl | cytosol_0 | 2.7.8.5 | FNED7-bin-3.genome.CDS.3557 or FNED7-bin-3.genome.CDS.2761 | -
Lysophospholipase L2 (2-acylglycerophosphotidate, n-C18:0) | H2O + 2-octadecanoyl-sn-glycerol 3-phosphate <-> 2 H+ + Glycerol-3-phosphate + ocdca | cytosol_0 | 3.1.1.5 | FNED7-bin-3.genome.CDS.3226 | -
sn-glycerol 3-phosphate:ubiquinone oxidoreductase | Glycerol-3-phosphate + Q <-> Glycerone-phosphate + QH2 | cytosol_0 | 1.1.5.3 | FNED7-bin-3.genome.CDS.3248 or FNED7-bin-3.genome.CDS.4257 or FNED7-bin-3.genome.CDS.3356 | -
sn-glycerol 3-phosphate:quinone oxidoreductase | Glycerol-3-phosphate + Chinone <-> Glycerone-phosphate + Quinol | cytosol_0 | 1.1.5.3 | FNED7-bin-3.genome.CDS.4257 or FNED7-bin-3.genome.CDS.3248 or FNED7-bin-3.genome.CDS.3356 | -
Lysophospholipase L1 (2-acylglycerophosphotidate, n-C18:0) (periplasm) | H2O + 1-octadecanoyl-sn-glycerol 3-phosphate <-> H+ + Glycerol-3-phosphate + ocdca | cytosol_0 | 3.1.1.5 | FNED7-bin-3.genome.CDS.3226 | -
Lysophospholipase L2 (2-acylglycerophosphotidate, n-C16:1) | H2O + 2-hexadec-9-enoyl-sn-glycerol 3-phosphate <-> 2 H+ + Glycerol-3-phosphate + hexadecenoate | cytosol_0 | 3.1.1.5 | FNED7-bin-3.genome.CDS.3226 | -
Lysophospholipase L2 (2-acylglycerophosphotidate, n-C16:0) | H2O + 2-hexadecanoyl-sn-glycerol 3-phosphate <-> 2 H+ + Glycerol-3-phosphate + Palmitate | cytosol_0 | 3.1.1.5 | FNED7-bin-3.genome.CDS.3226 | -
Phosphatidylglycerol synthase (n-C14:1) | Glycerol-3-phosphate + CDP-1,2-ditetradec-7-enoylglycerol <-> CMP + Phosphatidylglycerophosphate ditetradec-7-enoyl | cytosol_0 | 2.7.8.5 | FNED7-bin-3.genome.CDS.3557 or FNED7-bin-3.genome.CDS.2761 | -
Lysophospholipase L2 (2-acylglycerophosphotidate, n-C14:0) | H2O + 2-tetradecanoyl-sn-glycerol 3-phosphate <-> 2 H+ + Glycerol-3-phosphate + Myristic acid | cytosol_0 | 3.1.1.5 | FNED7-bin-3.genome.CDS.3226 | -
Lysophospholipase L1 (2-acylglycerophosphotidate, n-C16:1) (periplasm) | H2O + 1-hexadec-9-enoyl-sn-glycerol 3-phosphate <-> 2 H+ + Glycerol-3-phosphate + hexadecenoate | cytosol_0 | 3.1.1.5 | FNED7-bin-3.genome.CDS.3226 | -
Lysophospholipase L1 (2-acylglycerophosphotidate, n-C14:0) (periplasm) | H2O + 1-tetradecanoyl-sn-glycerol 3-phosphate <-> H+ + Glycerol-3-phosphate + Myristic acid | cytosol_0 | 3.1.1.5 | FNED7-bin-3.genome.CDS.3226 | -
Phosphatidylglycerol synthase (n-C12:0) | Glycerol-3-phosphate + CDP-1,2-didodecanoylglycerol <-> CMP + Phosphatidylglycerophosphate didodecanoyl | cytosol_0 | 2.7.8.5 | FNED7-bin-3.genome.CDS.2761 or FNED7-bin-3.genome.CDS.3557 | -
Phosphatidylglycerol synthase (n-C16:1) | Glycerol-3-phosphate + CDP-1,2-dihexadec-9-enoylglycerol <-> CMP + Phosphatidylglycerophosphate dihexadec-9-enoyl | cytosol_0 | 2.7.8.5 | FNED7-bin-3.genome.CDS.2761 or FNED7-bin-3.genome.CDS.3557 | -
Lysophospholipase L2 (2-acylglycerophosphoethanolamine, n-C14:0) | H2O + 2-Acyl-sn-glycero-3-phosphoethanolamine tetradecanoyl <-> H+ + Glycerophosphoethanolamine + Myristic acid | cytosol_0 | 3.1.1.5 | FNED7-bin-3.genome.CDS.3226 | -
Lysophospholipase L2 (2-acylglycerophosphoethanolamine, n-C18:1) | H2O + 2-Acyl-sn-glycero-3-phosphoethanolamine octadec-11-enoyl <-> H+ + Glycerophosphoethanolamine + octadecenoate | cytosol_0 | 3.1.1.5 | FNED7-bin-3.genome.CDS.3226 | -
Lysophospholipase L2 (2-acylglycerophosphoethanolamine, n-C18:0) | H2O + 2-Acyl-sn-glycero-3-phosphoethanolamine (n-C18:0) <-> H+ + Glycerophosphoethanolamine + ocdca | cytosol_0 | 3.1.1.5 | FNED7-bin-3.genome.CDS.3226 | -
Lysophospholipase L1 (2-acylglycerophosphoethanolamine, n-C14:0) (periplasm) | H2O + 1-Acyl-sn-glycero-3-phosphoethanolamine tetradecanoyl <-> H+ + Glycerophosphoethanolamine + Myristic acid | cytosol_0 | 3.1.1.5 | FNED7-bin-3.genome.CDS.3226 | -
Lysophospholipase L1 (2-acylglycerophosphoethanolamine, n-C12:0) (periplasm) | H2O + 1-Acyl-sn-glycero-3-phosphoethanolamine dodecanoyl <-> H+ + Glycerophosphoethanolamine + ddca | cytosol_0 | 3.1.1.5 | FNED7-bin-3.genome.CDS.3226 | -
Lysophospholipase L1 (2-acylglycerophosphoethanolamine, n-C16:0) (periplasm) | H2O + 1-Acyl-sn-glycero-3-phosphoethanolamine hexadecanoyl <-> H+ + Palmitate + Glycerophosphoethanolamine | cytosol_0 | 3.1.1.5 | FNED7-bin-3.genome.CDS.3226 | -
Lysophospholipase L1 (2-acylglycerophosphoglycerol, n-C16:0) (periplasm) | H2O + 1-Acyl-sn-glycero-3-phosphoglycerol hexadecanoyl <-> H+ + Palmitate + Glycerophosphoglycerol | cytosol_0 | 3.1.1.5 | FNED7-bin-3.genome.CDS.3226 | -
Lysophospholipase L2 (2-acylglycerophosphoglycerol, n-C16:0) | H2O + 2-Acyl-sn-glycero-3-phosphoglycerol hexadecanoyl <-> H+ + Palmitate + Glycerophosphoglycerol | cytosol_0 | 3.1.1.5 | FNED7-bin-3.genome.CDS.3226 | -
Glycerophosphodiester phosphodiesterase (Glycerophosphoglycerol) | H2O + Glycerophosphoglycerol -> H+ + Glycerol-3-phosphate + Glycerol | cytosol_0 | 3.1.4.46 | FNED7-bin-3.genome.CDS.4251 or FNED7-bin-3.genome.CDS.4622 | -
Lysophospholipase L1 (2-acylglycerophosphoglycerol, n-C16:1) (periplasm) | H2O + 1-Acyl-sn-glycero-3-phosphoglycerol hexadec-9-enoyl <-> H+ + Glycerophosphoglycerol + hexadecenoate | cytosol_0 | 3.1.1.5 | FNED7-bin-3.genome.CDS.3226 | -
Lysophospholipase L2 (2-acylglycerophosphoglycerol, n-C12:0) | H2O + 2-Acyl-sn-glycero-3-phosphoglycerol dodecanoyl <-> H+ + ddca + Glycerophosphoglycerol | cytosol_0 | 3.1.1.5 | FNED7-bin-3.genome.CDS.3226 | -
Lysophospholipase L1 (2-acylglycerophosphoglycerol, n-C12:0) (periplasm) | H2O + 1-Acyl-sn-glycero-3-phosphoglycerol dodecanoyl <-> H+ + ddca + Glycerophosphoglycerol | cytosol_0 | 3.1.1.5 | FNED7-bin-3.genome.CDS.3226 | -
Lysophospholipase L1 (2-acylglycerophosphoglycerol, n-C18:0) (periplasm) | H2O + 1-Acyl-sn-glycero-3-phosphoglycerol octadecanoyl <-> H+ + ocdca + Glycerophosphoglycerol | cytosol_0 | 3.1.1.5 | FNED7-bin-3.genome.CDS.3226 | -
Lysophospholipase L2 (2-acylglycerophosphoglycerol, n-C18:0) | H2O + 2-Acyl-sn-glycero-3-phosphoglycerol octadecanoyl <-> H+ + ocdca + Glycerophosphoglycerol | cytosol_0 | 3.1.1.5 | FNED7-bin-3.genome.CDS.3226 | -
Lysophospholipase L1 (2-acylglycerophosphoglycerol, n-C14:1) (periplasm) | H2O + 1-Acyl-sn-glycero-3-phosphoglycerol tetradec-7-enoyl <-> H+ + Glycerophosphoglycerol + tetradecenoate | cytosol_0 | 3.1.1.5 | FNED7-bin-3.genome.CDS.3226 | -
Lysophospholipase L2 (2-acylglycerophosphoglycerol, n-C14:0) | H2O + 2-Acyl-sn-glycero-3-phosphoglycerol tetradecanoyl <-> H+ + Glycerophosphoglycerol + Myristic acid | cytosol_0 | 3.1.1.5 | FNED7-bin-3.genome.CDS.3226 | -
Lysophospholipase L2 (2-acylglycerophosphoglycerol, n-C18:1) | H2O + 2-Acyl-sn-glycero-3-phosphoglycerol octadec-11-enoyl <-> H+ + Glycerophosphoglycerol + octadecenoate | cytosol_0 | 3.1.1.5 | FNED7-bin-3.genome.CDS.3226 | -
Lysophospholipase L1 (2-acylglycerophosphoglycerol, n-C14:0) (periplasm) | H2O + 1-Acyl-sn-glycero-3-phosphoglycerol tetradecanoyl <-> H+ + Glycerophosphoglycerol + Myristic acid | cytosol_0 | 3.1.1.5 | FNED7-bin-3.genome.CDS.3226 | -
Lysophospholipase L1 (2-acylglycerophosphoglycerol, n-C18:1) (periplasm) | H2O + 1-Acyl-sn-glycero-3-phosphoglycerol octadec-11-enoyl <-> H+ + Glycerophosphoglycerol + octadecenoate | cytosol_0 | 3.1.1.5 | FNED7-bin-3.genome.CDS.3226 | -
Lysophospholipase L2 (2-acylglycerophosphoglycerol, n-C16:1) | H2O + 2-Acyl-sn-glycero-3-phosphoglycerol hexadec-9-enoyl <-> H+ + Glycerophosphoglycerol + hexadecenoate | cytosol_0 | 3.1.1.5 | FNED7-bin-3.genome.CDS.3226 | -
fatty-acid--CoA ligase (hexadecenoate), peroxisomal | ATP + CoA + hexadecenoate -> PPi + AMP + Hexadecenoyl-CoA | cytosol_0 | - | FNED7-bin-3.genome.CDS.2769 or FNED7-bin-3.genome.CDS.2981 or FNED7-bin-3.genome.CDS.1157 or FNED7-bin-3.genome.CDS.3798 | -
Lysophospholipase L2 (2-acylglycerophosphoethanolamine, n-C16:1) | H2O + 2-Acyl-sn-glycero-3-phosphoethanolamine hexadec-9-enoyl <-> H+ + Glycerophosphoethanolamine + hexadecenoate | cytosol_0 | 3.1.1.5 | FNED7-bin-3.genome.CDS.3226 | -
Lysophospholipase L1 (2-acylglycerophosphoethanolamine, n-C14:1) (periplasm) | H2O + 1-Acyl-sn-glycero-3-phosphoethanolamine tetradec-7-enoyl <-> H+ + Glycerophosphoethanolamine + tetradecenoate | cytosol_0 | 3.1.1.5 | FNED7-bin-3.genome.CDS.3226 | -
fatty-acid--CoA ligase (octadecenoate) | ATP + CoA + octadecenoate -> PPi + AMP + Octadecenoyl-CoA | cytosol_0 | - | FNED7-bin-3.genome.CDS.3798 or FNED7-bin-3.genome.CDS.2769 or FNED7-bin-3.genome.CDS.2981 or FNED7-bin-3.genome.CDS.1157 | -
Deoxylimonate A-ring-lactonohydrolase | H2O + Deoxylimonate <-> H+ + Deoxylimononic acid D-ring-lactone | cytosol_0 | 3.1.1.46 | FNED7-bin-3.genome.CDS.3226 | -
succinate dehyrdogenase | FADH2 + Ubiquinone-8 -> FAD + H+ + Ubiquinol-8 | cytosol_0 | - | ((FNED7-bin-3.genome.CDS.3473) and (FNED7-bin-3.genome.CDS.3472)) or ((FNED7-bin-3.genome.CDS.3470)) or ((FNED7-bin-3.genome.CDS.3471)) | -
1-tetradecanoyl-sn-glycerol 3-phosphate O-acyltransferase (n-C14:0) | H+ + Myristoyl-ACP + 1-tetradecanoyl-sn-glycerol 3-phosphate -> ACP + 1,2-ditetradecanoyl-sn-glycerol 3-phosphate | cytosol_0 | 2.3.1.51 | FNED7-bin-3.genome.CDS.5233 or FNED7-bin-3.genome.CDS.2760 or FNED7-bin-3.genome.CDS.2771 | -
Lactose galactohydrolase | H2O + LACT <-> D-Glucose + Galactose | cytosol_0 | 3.2.1.108, 3.2.1.23 | ((FNED7-bin-3.genome.CDS.3868)) or ((FNED7-bin-3.genome.CDS.3868)) | -
D glucose aldose ketose isomerase | D-Glucose <-> D-Fructose | cytosol_0 | 5.3.1.5 | ((FNED7-bin-3.genome.CDS.4577)) or ((FNED7-bin-3.genome.CDS.2833)) | -
ATP:D-fructose 6-phosphotransferase | ATP + D-Fructose <-> ADP + H+ + D-fructose-6-phosphate | cytosol_0 | 2.7.1.1, 2.7.1.4 | FNED7-bin-3.genome.CDS.4894 | -
ADP:D-fructose-6-phosphate 1-phosphotransferase | ADP + D-fructose-6-phosphate <-> AMP + 2 H+ + D-fructose-1,6-bisphosphate | cytosol_0 | 2.7.1.146 | FNED7-bin-3.genome.CDS.3225 | -
D mannose 6 phosphate aldose ketose isomerase | D-mannose-6-phosphate <-> D-fructose-6-phosphate | cytosol_0 | 5.3.1.8 | FNED7-bin-3.genome.CDS.3260 or FNED7-bin-3.genome.CDS.3949 | -
D glucose 6 phosphate aldose ketose isomerase | D-glucose-6-phosphate <-> D-fructose-6-phosphate | cytosol_0 | 5.3.1.9 | FNED7-bin-3.genome.CDS.2833 | -
beta-glucosidase (methyl-alpha-D-glucoside) | H2O + alpha-Methyl-D-glucoside <-> D-Glucose + Methanol | cytosol_0 | 3.2.1.21 | FNED7-bin-3.genome.CDS.3398 or FNED7-bin-3.genome.CDS.3196 | -
beta-glucosidase | H2O + beta-Methylglucoside <-> D-Glucose + Methanol | cytosol_0 | 3.2.1.21 | FNED7-bin-3.genome.CDS.3398 or FNED7-bin-3.genome.CDS.3196 | -
methanol hydrogen peroxide oxidoreductase | H2O2 + Methanol <-> 2 H2O + Formaldehyde | cytosol_0 | 1.11.1.21, 1.11.1.6, 1.11.1.7 | ((FNED7-bin-3.genome.CDS.2856 or FNED7-bin-3.genome.CDS.3937)) or ((FNED7-bin-3.genome.CDS.2856)) | -
formaldehyde:NAD+ oxidoreductase (mycothiol-formylating) | NAD + Formaldehyde + Mycothiol <-> NADH + H+ + S-Formylmycothiol | cytosol_0 | 1.2.1.-, 1.2.1.66 | FNED7-bin-3.genome.CDS.3516 | -
2 dehydropantoate formaldehyde lyase 3 methyl 2 oxobutanoate forming | 2-Dehydropantoate <-> Formaldehyde + 3-Methyl-2-oxobutanoate | cytosol_0 | 2.1.2.11, 4.1.2.12 | FNED7-bin-3.genome.CDS.4244 | -
Gal beta1 3GalNAc beta1 4Gal beta1 4Glc beta1 1Cer galactohydrolase | H2O + GA1 <-> Galactose + GA2 | cytosol_0 | 3.2.1.23 | FNED7-bin-3.genome.CDS.3868 | -
rxn06752 | H2O + GM2 <-> Neu5Ac + GA2 | cytosol_0 | 3.2.1.18 | FNED7-bin-3.genome.CDS.3398 or FNED7-bin-3.genome.CDS.3196 | -
rxn06394 | Neu5Ac + LacCer <-> H2O + GM3 | cytosol_0 | 3.2.1.18 | FNED7-bin-3.genome.CDS.3196 or FNED7-bin-3.genome.CDS.3398 | -
rxn03467 | H2O + GT1b <-> Neu5Ac + GD1b | cytosol_0 | 3.2.1.18 | FNED7-bin-3.genome.CDS.3398 or FNED7-bin-3.genome.CDS.3196 | -
rxn06760 | Neu5Ac + GM1 <-> H2O + GD1a | cytosol_0 | 3.2.1.18 | FNED7-bin-3.genome.CDS.3398 or FNED7-bin-3.genome.CDS.3196 | -
Acylneuraminyl hydrolase | Neu5Ac + GT1b <-> H2O + GQ1 | cytosol_0 | 3.2.1.18 | FNED7-bin-3.genome.CDS.3398 or FNED7-bin-3.genome.CDS.3196 | -
ATP:nucleoside-phosphate phosphotransferase | ATP + Nucleoside phosphate <-> ADP + NDP | cytosol_0 | 2.7.4.4 | FNED7-bin-3.genome.CDS.4659 | -
S Adenosyl L methionine tRNA uridine 3 3 amino 3 carboxypropyltransferase | S-Adenosyl-L-methionine + tRNA uridine <-> 2 H+ + 5-Methylthioadenosine + tRNA 3-(3-amino-3-carboxypropyl)-uridine | cytosol_0 | 2.5.1.25 | FNED7-bin-3.genome.CDS.3000 or FNED7-bin-3.genome.CDS.2776 | -
2,6-dioxo-6-phenylhexanoate:NADP+ delta2-oxidoreductase | NADP + 2,6-Dioxo-6-phenylhexanoate <-> NADPH + H+ + 2,6-Dioxo-6-phenylhexa-3-enoate | cytosol_0 | 1.3.1.40 | FNED7-bin-3.genome.CDS.4013 | -
2C methyl D erythritol 2 4 cyclodiphosphate dehydratase | NADH + H+ + 2-C-methyl-D-erythritol2-4-cyclodiphosphate -> H2O + NAD + 1-Hydroxy-2-methyl-2-butenyl 4-diphosphate | cytosol_0 | - | FNED7-bin-3.genome.CDS.4901 | -
rxn02687 | NAD + (R)-Mandelate <-> NADH + H+ + Benzoylformate | cytosol_0 | 1.1.1.379, 1.2.1.- | FNED7-bin-3.genome.CDS.3516 | -
14-methyl-trans-pentadec-2-enoyl-ACP:NADP+ oxidoreductase (A-specific) | NADPH + H+ + 14-methyl-trans-pentadec-2-enoyl-ACP -> NADP + 14-methyl-pentadecanoyl-ACP | cytosol_0 | 1.3.1.0 | FNED7-bin-3.genome.CDS.4625 | -
ATP sedoheptulose 1 phosphotransferase | ATP + Volemulose <-> ADP + Sedoheptulose 1-phosphate | cytosol_0 | 2.7.1.3 | FNED7-bin-3.genome.CDS.2950 or FNED7-bin-3.genome.CDS.4281 | -
reduced riboflavin NAD oxidoreductase | NADH + 2 H+ + Riboflavin <-> NAD + Reduced riboflavin | cytosol_0 | 1.5.1.30, 1.5.1.41 | FNED7-bin-3.genome.CDS.4231 | -
10-methyl-trans-undec-2-enoyl-ACP:NADP+ oxidoreductase (A-specific) | NADPH + H+ + 10-methyl-trans-undec-2-enoyl-ACP -> NADP + 10-methyl-undecanoyl-ACP | cytosol_0 | 1.3.1.0 | FNED7-bin-3.genome.CDS.4625 | -
10-methyl-undecanoyl-ACP:malonyl-[acyl-carrier-protein] C-acyltransferase (decarboxylating) | Malonyl-acyl-carrierprotein- + 10-methyl-undecanoyl-ACP -> CO2 + ACP + 12-methyl-3-oxo-tridecanoyl-ACP | cytosol_0 | 2.3.1.0 | (FNED7-bin-3.genome.CDS.4828 or FNED7-bin-3.genome.CDS.3966) and (FNED7-bin-3.genome.CDS.4830) | -
12-methyl-3-oxo-tridecanoyl-ACP:NADP+ oxidoreductase | NADPH + H+ + 12-methyl-3-oxo-tridecanoyl-ACP <-> NADP + 12-methyl-3-hydroxy-tridecanoyl-ACP | cytosol_0 | 1.1.1.0 | FNED7-bin-3.genome.CDS.3188 or FNED7-bin-3.genome.CDS.3745 or FNED7-bin-3.genome.CDS.3193 or FNED7-bin-3.genome.CDS.3352 or FNED7-bin-3.genome.CDS.4605 or FNED7-bin-3.genome.CDS.2847 or FNED7-bin-3.genome.CDS.4158 or FNED7-bin-3.genome.CDS.3286 or FNED7-bin-3.genome.CDS.3289 or FNED7-bin-3.genome.CDS.3242 or FNED7-bin-3.genome.CDS.3010 or FNED7-bin-3.genome.CDS.3709 or FNED7-bin-3.genome.CDS.4404 or FNED7-bin-3.genome.CDS.3608 | -
6-methyl-trans-oct-2-enoyl-ACP:NADP+ oxidoreductase (A-specific) | NADPH + H+ + 6-methyl-trans-oct-2-enoyl-ACP -> NADP + 6-methyl-octanoyl-ACP | cytosol_0 | 1.3.1.0 | FNED7-bin-3.genome.CDS.4625 | -
6-methyl-octanoyl-ACP:malonyl-[acyl-carrier-protein] C-acyltransferase (decarboxylating) | Malonyl-acyl-carrierprotein- + 6-methyl-octanoyl-ACP -> CO2 + ACP + 8-methyl-3-oxo-decanoyl-ACP | cytosol_0 | 2.3.1.0 | (FNED7-bin-3.genome.CDS.4830) and (FNED7-bin-3.genome.CDS.3966 or FNED7-bin-3.genome.CDS.4828) | -
8-methyl-3-oxo-decanoyl-ACP:NADP+ oxidoreductase | NADPH + H+ + 8-methyl-3-oxo-decanoyl-ACP <-> NADP + 8-methyl-3-hydroxy-decanoyl-ACP | cytosol_0 | 1.1.1.0 | FNED7-bin-3.genome.CDS.4605 or FNED7-bin-3.genome.CDS.3352 or FNED7-bin-3.genome.CDS.3193 or FNED7-bin-3.genome.CDS.3745 or FNED7-bin-3.genome.CDS.3188 or FNED7-bin-3.genome.CDS.3608 or FNED7-bin-3.genome.CDS.4404 or FNED7-bin-3.genome.CDS.3709 or FNED7-bin-3.genome.CDS.3242 or FNED7-bin-3.genome.CDS.3010 or FNED7-bin-3.genome.CDS.4158 or FNED7-bin-3.genome.CDS.2847 or FNED7-bin-3.genome.CDS.3289 or FNED7-bin-3.genome.CDS.3286 | -
NAD kinase (dTTP) | NAD + TTP <-> NADP + H+ + dTDP | cytosol_0 | 2.7.1.23 | FNED7-bin-3.genome.CDS.4004 | -
palmitoyl-lipoteichoic acid synthesis (n=24), linked, N-acetylglucosamine substituted | 24 UDP-N-acetylglucosamine + Palmitoyllipoteichoic acid (n=24), linked, unsubstituted <-> 24 UDP + Palmitoyllipoteichoic acid (n=24), linked, N-acetyl-D-glucosamine | cytosol_0 | 2.7.8.- | FNED7-bin-3.genome.CDS.4940 | -
methionyl aminopeptidase | H2O + gly-pro-L -> Glycine + L-Proline | cytosol_0 | - | ((FNED7-bin-3.genome.CDS.4292 or FNED7-bin-3.genome.CDS.4745)) or ((FNED7-bin-3.genome.CDS.4734 or FNED7-bin-3.genome.CDS.3652)) or ((FNED7-bin-3.genome.CDS.4157)) or ((FNED7-bin-3.genome.CDS.5061)) | -
(S)-2-methylbutanoyl-CoA:oxygen 2,3-oxidoreductase | O2 + 2 2-Methylbutyryl-CoA -> 2 H2O + 2 Tiglyl-CoA | cytosol_0 | 1.3.99.2 | FNED7-bin-3.genome.CDS.3731 | -
FACOAL150(anteiso) | ATP + CoA + fa4 -> PPi + AMP + fa4coa | cytosol_0 | 6.2.1.3 | FNED7-bin-3.genome.CDS.3798 or FNED7-bin-3.genome.CDS.2769 or FNED7-bin-3.genome.CDS.1157 or FNED7-bin-3.genome.CDS.2981 | -
8-methyl-trans-non-2-enoyl-ACP:NADP+ oxidoreductase (A-specific) | NADPH + H+ + 8-methyl-trans-non-2-enoyl-ACP -> NADP + 8-methyl-nonanoyl-ACP | cytosol_0 | 1.3.1.0 | FNED7-bin-3.genome.CDS.4625 | -
8-methyl-nonanoyl-ACP:malonyl-[acyl-carrier-protein] C-acyltransferase (decarboxylating) | Malonyl-acyl-carrierprotein- + 8-methyl-nonanoyl-ACP -> CO2 + ACP + 10-methyl-3-oxo-undecanoyl-ACP | cytosol_0 | 2.3.1.0 | (FNED7-bin-3.genome.CDS.3966 or FNED7-bin-3.genome.CDS.4828) and (FNED7-bin-3.genome.CDS.4830) | -
10-methyl-3-oxo-undecanoyl-ACP:NADP+ oxidoreductase | NADPH + H+ + 10-methyl-3-oxo-undecanoyl-ACP <-> NADP + 10-methyl-3-hydroxy-undecanoyl-ACP | cytosol_0 | 1.1.1.0 | FNED7-bin-3.genome.CDS.2847 or FNED7-bin-3.genome.CDS.3289 or FNED7-bin-3.genome.CDS.4158 or FNED7-bin-3.genome.CDS.3286 or FNED7-bin-3.genome.CDS.3709 or FNED7-bin-3.genome.CDS.3010 or FNED7-bin-3.genome.CDS.3242 or FNED7-bin-3.genome.CDS.3608 or FNED7-bin-3.genome.CDS.4404 or FNED7-bin-3.genome.CDS.3188 or FNED7-bin-3.genome.CDS.3745 or FNED7-bin-3.genome.CDS.3193 or FNED7-bin-3.genome.CDS.4605 or FNED7-bin-3.genome.CDS.3352 | -
1-tetradecanoyl-sn-glycerol 3-phosphate O-acyltransferase (n-C12:0) | H+ + Dodecanoyl-ACP + 1-dodecanoyl-sn-glycerol 3-phosphate -> ACP + 1,2-didodecanoyl-sn-glycerol 3-phosphate | cytosol_0 | 2.3.1.51 | FNED7-bin-3.genome.CDS.5233 or FNED7-bin-3.genome.CDS.2760 or FNED7-bin-3.genome.CDS.2771 | -
CDP-diacylglycerol synthetase (n-C12:0) | CTP + 1,2-didodecanoyl-sn-glycerol 3-phosphate <-> PPi + H+ + CDP-1,2-didodecanoylglycerol | cytosol_0 | 2.7.7.41 | FNED7-bin-3.genome.CDS.4383 | -
lactate oxidation | L-Lactate + Ubiquinone-8 -> Pyruvate + Ubiquinol-8 | cytosol_0 | 1.1.2.3 | FNED7-bin-3.genome.CDS.5020 or FNED7-bin-3.genome.CDS.3723 | -
2-Acetolactate pyruvate-lyase (carboxylating) | TPP + ALCTT <-> Pyruvate + 2-Hydroxyethyl-ThPP | cytosol_0 | 2.2.1.6 | (FNED7-bin-3.genome.CDS.3883) and (FNED7-bin-3.genome.CDS.3884) | -
(S)-2-Aceto-2-hydroxybutanoate pyruvate-lyase (carboxylating) | 2-Oxobutyrate + 2-Hydroxyethyl-ThPP <-> TPP + 2-Aceto-2-hydroxybutanoate | cytosol_0 | 2.2.1.6 | (FNED7-bin-3.genome.CDS.3884) and (FNED7-bin-3.genome.CDS.3883) | -
10-methyl-trans-dodec-2-enoyl-ACP:NADP+ oxidoreductase (A-specific) | NADPH + H+ + 10-methyl-trans-dodec-2-enoyl-ACP -> NADP + 10-methyl-dodecanoyl-ACP | cytosol_0 | 1.3.1.0 | FNED7-bin-3.genome.CDS.4625 | -
10-methyl-dodecanoyl-ACP:malonyl-[acyl-carrier-protein] C-acyltransferase (decarboxylating) | Malonyl-acyl-carrierprotein- + 10-methyl-dodecanoyl-ACP -> CO2 + ACP + 12-methyl-3-oxo-tetra-decanoyl-ACP | cytosol_0 | 2.3.1.0 | (FNED7-bin-3.genome.CDS.4828 or FNED7-bin-3.genome.CDS.3966) and (FNED7-bin-3.genome.CDS.4830) | -
12-methyl-3-oxo-tetra-decanoyl-ACP:NADP+ oxidoreductase | NADPH + H+ + 12-methyl-3-oxo-tetra-decanoyl-ACP <-> NADP + 12-methyl-3-hydroxy-tetra-decanoyl-ACP | cytosol_0 | 1.1.1.0 | FNED7-bin-3.genome.CDS.2847 or FNED7-bin-3.genome.CDS.4158 or FNED7-bin-3.genome.CDS.3289 or FNED7-bin-3.genome.CDS.3286 or FNED7-bin-3.genome.CDS.3709 or FNED7-bin-3.genome.CDS.3010 or FNED7-bin-3.genome.CDS.3242 or FNED7-bin-3.genome.CDS.3608 or FNED7-bin-3.genome.CDS.4404 or FNED7-bin-3.genome.CDS.3188 or FNED7-bin-3.genome.CDS.3745 or FNED7-bin-3.genome.CDS.3193 or FNED7-bin-3.genome.CDS.4605 or FNED7-bin-3.genome.CDS.3352 | -
6-methyl-trans-hept-2-enoyl-ACP:NADP+ oxidoreductase (A-specific) | NADPH + H+ + 6-methyl-trans-hept-2-enoyl-ACP -> NADP + 6-methyl-heptanoyl-ACP | cytosol_0 | 1.3.1.0 | FNED7-bin-3.genome.CDS.4625 | -
6-methyl-heptanoyl-ACP:malonyl-[acyl-carrier-protein] C-acyltransferase (decarboxylating) | Malonyl-acyl-carrierprotein- + 6-methyl-heptanoyl-ACP -> CO2 + ACP + 8-methyl-3-oxo-nonanoyl-ACP | cytosol_0 | 2.3.1.0 | (FNED7-bin-3.genome.CDS.3966 or FNED7-bin-3.genome.CDS.4828) and (FNED7-bin-3.genome.CDS.4830) | -
8-methyl-3-oxo-nonanoyl-ACP:NADP+ oxidoreductase | NADPH + H+ + 8-methyl-3-oxo-nonanoyl-ACP <-> NADP + 8-methyl-3-hydroxy-nonanoyl-ACP | cytosol_0 | 1.1.1.0 | FNED7-bin-3.genome.CDS.3608 or FNED7-bin-3.genome.CDS.4404 or FNED7-bin-3.genome.CDS.4158 or FNED7-bin-3.genome.CDS.2847 or FNED7-bin-3.genome.CDS.3286 or FNED7-bin-3.genome.CDS.3289 or FNED7-bin-3.genome.CDS.3709 or FNED7-bin-3.genome.CDS.3242 or FNED7-bin-3.genome.CDS.3010 or FNED7-bin-3.genome.CDS.3193 or FNED7-bin-3.genome.CDS.4605 or FNED7-bin-3.genome.CDS.3352 or FNED7-bin-3.genome.CDS.3188 or FNED7-bin-3.genome.CDS.3745 | -
anteisopentadecanoyl-lipoteichoic acid synthesis (n=24), linked, N-acetylglucosamine substituted | 24 UDP-N-acetylglucosamine + Anteisopentadecanoyllipoteichoic acid (n=24), linked, unsubstituted <-> 24 UDP + Anteisopentadecanoyllipoteichoic acid (n=24), linked, N-acetyl-D-glucosamine | cytosol_0 | 2.7.8.- | FNED7-bin-3.genome.CDS.4940 | -
Biuret amidohydrolase | H2O + H+ + Biuret <-> CO2 + NH3 + Urea | cytosol_0 | 3.5.1.84 | FNED7-bin-3.genome.CDS.4849 or FNED7-bin-3.genome.CDS.2768 | -
NCAIR synthetase and NCAIR mutase | ATP + H2CO3 + AIR -> ADP + Phosphate + H+ + 5'-Phosphoribosyl-4-carboxy-5-aminoimidazole | cytosol_0 | - | (FNED7-bin-3.genome.CDS.3997) and (FNED7-bin-3.genome.CDS.3998) | -
N-Methyl-2-oxoglutaramate methylamidohydrolase | H2O + N-Methyl-2-oxoglutaramate <-> 2-Oxoglutarate + Methanamine | cytosol_0 | 3.5.1.36 | FNED7-bin-3.genome.CDS.4570 or FNED7-bin-3.genome.CDS.4966 | -
Undecaprenyl-diphospho-N-acetylmuramoyl-(N-acetylglucosamine)- | ATP + NH3 + Undecaprenyl-diphospho-N-acetylmuramoyl-(N-acetylglucosamine)-L-alanyl-D-glutamyl-L-lysyl-D-alanyl-D-alanine -> ADP + Phosphate + H+ + Undecaprenyl-diphospho-N-acetylmuramoyl-(N-acetylglucosamine)-L-alanyl-D-glutaminyl-L-lysyl-D-alanyl-D-alanine | cytosol_0 | 6.3.1.2 | FNED7-bin-3.genome.CDS.4740 or FNED7-bin-3.genome.CDS.4742 or FNED7-bin-3.genome.CDS.3288 | -
myo Inositol 1 phosphate synthase | Inositol 1-phosphate <-> D-glucose-6-phosphate | cytosol_0 | - | FNED7-bin-3.genome.CDS.3070 | -
guanylate kinase (GMP:dATP) | H+ + dATP + GMP <-> GDP + dADP | cytosol_0 | - | FNED7-bin-3.genome.CDS.4659 | -
rxn03282 | NAD + 5beta-Cholestane-3alpha,7alpha,26-triol <-> NADH + H+ + 3alpha,7alpha-Dihydroxy-5beta-cholestan-26-al | cytosol_0 | 1.1.1.1 | FNED7-bin-3.genome.CDS.3735 or FNED7-bin-3.genome.CDS.3911 or FNED7-bin-3.genome.CDS.3696 or FNED7-bin-3.genome.CDS.3746 | -
RNA transcription | -> RNA transcription | cytosol_0 | - | (FNED7-bin-3.genome.CDS.4899) and (FNED7-bin-3.genome.CDS.5199) and (FNED7-bin-3.genome.CDS.3071) and (FNED7-bin-3.genome.CDS.4322) and (FNED7-bin-3.genome.CDS.5182) and (FNED7-bin-3.genome.CDS.4321) and (FNED7-bin-3.genome.CDS.4287) and (FNED7-bin-3.genome.CDS.3084) and (FNED7-bin-3.genome.CDS.4730) | -
3-Phospho-D-erythronate hydro-lyase | 3-Phospho-D-erythronate <-> H2O + Phosphoenol-4-deoxy-3-tetrulosonate | cytosol_0 | 4.2.1.11 | FNED7-bin-3.genome.CDS.3330 | -
1-hexadecanoyl-sn-glycerol 3-phosphate O-acyltransferase (n-C16:0) | H+ + Palmitoyl-ACP + 1-hexadecanoyl-sn-glycerol 3-phosphate -> ACP + 1,2-dihexadecanoyl-sn-glycerol 3-phosphate | cytosol_0 | 2.3.1.51 | FNED7-bin-3.genome.CDS.2760 or FNED7-bin-3.genome.CDS.2771 or FNED7-bin-3.genome.CDS.5233 | -
CDP-diacylglycerol synthetase (n-C16:0) | CTP + 1,2-dihexadecanoyl-sn-glycerol 3-phosphate <-> PPi + H+ + CDP-1,2-dihexadecanoylglycerol | cytosol_0 | 2.7.7.41 | FNED7-bin-3.genome.CDS.4383 | -
threo-3-hydroxy-L-aspartate ammonia-lyase | L-threo-3-Hydroxyaspartate <-> NH3 + Oxaloacetate | cytosol_0 | 4.3.1.16 | FNED7-bin-3.genome.CDS.3283 | -
Lysophospholipase L1 (2-acylglycerophosphotidate, n-C14:1) (periplasm) | H2O + 1-tetradec-7-enoyl-sn-glycerol 3-phosphate -> 2 H+ + Glycerol-3-phosphate + tetradecenoate | cytosol_0 | 3.1.1.5 | FNED7-bin-3.genome.CDS.3226 | -
Ferrocytochrome-c:oxygen oxidoreductase | O2 + 4 H+ + 4 Cytochrome c2+ <-> 2 H2O + 4 Cytochrome c3+ | cytosol_0 | 1.7.2.1, 1.9.3.1 | ((FNED7-bin-3.genome.CDS.2804)) or ((FNED7-bin-3.genome.CDS.2805)) or ((FNED7-bin-3.genome.CDS.4630)) | -
aldehyde dehydrogenase (aminoacetaldehyde, NAD) | H2O + NAD + Aminoacetaldehyde -> NADH + Glycine + 2 H+ | cytosol_0 | - | FNED7-bin-3.genome.CDS.4878 or FNED7-bin-3.genome.CDS.4877 or FNED7-bin-3.genome.CDS.4603 or FNED7-bin-3.genome.CDS.3695 or FNED7-bin-3.genome.CDS.4424 or FNED7-bin-3.genome.CDS.3707 or FNED7-bin-3.genome.CDS.3700 or FNED7-bin-3.genome.CDS.4835 | -
aminopeptidase | H2O + Ala-Leu -> L-Alanine + L-Leucine | cytosol_0 | 3.4.13.18 | ((FNED7-bin-3.genome.CDS.4745 or FNED7-bin-3.genome.CDS.4292)) or ((FNED7-bin-3.genome.CDS.4734 or FNED7-bin-3.genome.CDS.3652)) or ((FNED7-bin-3.genome.CDS.4157)) or ((FNED7-bin-3.genome.CDS.5061)) | -
3',5'-Cyclic-nucleotide 5'-nucleotidohydrolase | H2O + 3',5'-Cyclic nucleotide <-> Nucleoside 5'-phosphate | cytosol_0 | 3.1.4.17 | FNED7-bin-3.genome.CDS.5165 or FNED7-bin-3.genome.CDS.4874 | -
Secondary_alcohol:NAD+ oxidoreductase | NAD + Secondary alcohol <-> NADH + H+ + Ketone | cytosol_0 | 1.1.1.1 | FNED7-bin-3.genome.CDS.3735 or FNED7-bin-3.genome.CDS.3911 or FNED7-bin-3.genome.CDS.3746 or FNED7-bin-3.genome.CDS.3696 | -
FACOAL170(anteiso) | ATP + CoA + fa12 -> PPi + AMP + fa12coa | cytosol_0 | 6.2.1.3 | FNED7-bin-3.genome.CDS.3798 or FNED7-bin-3.genome.CDS.1157 or FNED7-bin-3.genome.CDS.2981 or FNED7-bin-3.genome.CDS.2769 | -
Protein biosynthesis | -> Protein biosynthesis | cytosol_0 | - | (FNED7-bin-3.genome.CDS.5029) and (FNED7-bin-3.genome.CDS.1900 or FNED7-bin-3.genome.CDS.4511) and (FNED7-bin-3.genome.CDS.3045) and (FNED7-bin-3.genome.CDS.4298) and (FNED7-bin-3.genome.CDS.5104) and (FNED7-bin-3.genome.CDS.5112) and (FNED7-bin-3.genome.CDS.4295) and (FNED7-bin-3.genome.CDS.4313) and (FNED7-bin-3.genome.CDS.4304) and (FNED7-bin-3.genome.CDS.3436) and (FNED7-bin-3.genome.CDS.3580) and (FNED7-bin-3.genome.CDS.4317) and (FNED7-bin-3.genome.CDS.4289) and (FNED7-bin-3.genome.CDS.5160) and (FNED7-bin-3.genome.CDS.4553) and (FNED7-bin-3.genome.CDS.5200) and (FNED7-bin-3.genome.CDS.3441) and (FNED7-bin-3.genome.CDS.4314) and (FNED7-bin-3.genome.CDS.4653) and (FNED7-bin-3.genome.CDS.3747) and (FNED7-bin-3.genome.CDS.3085) and (FNED7-bin-3.genome.CDS.4286) and (FNED7-bin-3.genome.CDS.3543) and (FNED7-bin-3.genome.CDS.4310) and (FNED7-bin-3.genome.CDS.4303) and (FNED7-bin-3.genome.CDS.4290) and (FNED7-bin-3.genome.CDS.4683) and (FNED7-bin-3.genome.CDS.3370) and (FNED7-bin-3.genome.CDS.3540) and (FNED7-bin-3.genome.CDS.3838) and (FNED7-bin-3.genome.CDS.4284) and (FNED7-bin-3.genome.CDS.4309) and (FNED7-bin-3.genome.CDS.4297) and (FNED7-bin-3.genome.CDS.2852) and (FNED7-bin-3.genome.CDS.4283) and (FNED7-bin-3.genome.CDS.4306) and (FNED7-bin-3.genome.CDS.5180) and (FNED7-bin-3.genome.CDS.4358) and (FNED7-bin-3.genome.CDS.4305) and (FNED7-bin-3.genome.CDS.4301) and (FNED7-bin-3.genome.CDS.4299) and (FNED7-bin-3.genome.CDS.4540) and (FNED7-bin-3.genome.CDS.3552) and (FNED7-bin-3.genome.CDS.3477) and (FNED7-bin-3.genome.CDS.3066) and (FNED7-bin-3.genome.CDS.5185) and (FNED7-bin-3.genome.CDS.3235) and (FNED7-bin-3.genome.CDS.4307) and (FNED7-bin-3.genome.CDS.4680) and (FNED7-bin-3.genome.CDS.4311) and (FNED7-bin-3.genome.CDS.4161) and (FNED7-bin-3.genome.CDS.4312) and (FNED7-bin-3.genome.CDS.3379) and (FNED7-bin-3.genome.CDS.4699) and (FNED7-bin-3.genome.CDS.3044) and (FNED7-bin-3.genome.CDS.4288) and (FNED7-bin-3.genome.CDS.4318) and (FNED7-bin-3.genome.CDS.3378) and (FNED7-bin-3.genome.CDS.4308) and (FNED7-bin-3.genome.CDS.4300) and (FNED7-bin-3.genome.CDS.3069) and (FNED7-bin-3.genome.CDS.4296) and (FNED7-bin-3.genome.CDS.3541) and (FNED7-bin-3.genome.CDS.3324) and (FNED7-bin-3.genome.CDS.4302) and (FNED7-bin-3.genome.CDS.4951) and (FNED7-bin-3.genome.CDS.4356) and (FNED7-bin-3.genome.CDS.5105) and (FNED7-bin-3.genome.CDS.4357) and (FNED7-bin-3.genome.CDS.3046) and (FNED7-bin-3.genome.CDS.3067) and (FNED7-bin-3.genome.CDS.3544) | -